RA1 (SystemsBioinformatics/pub-data): Toluene degradation
Organism: Pseudomonas putida KT2440
8 reactions and 10 genes.

- H2O + NAD+ + 4-Hydroxybenzaldehyde <=> NADH + H+ + 4-Hydroxybenzoate in the system. 4-hydroxybenzaldehyde:NAD+ oxidoreductase (EC 1.2.1.28, 1.2.1.64), encoded by PP_3357 or PP_5258 or PP_0665.
- H2O + NAD+ + Benzaldehyde <=> NADH + H+ + Benzoate in the system. Benzaldehyde:NAD+ oxidoreductase (EC 1.2.1.28), encoded by PP_3357 or PP_5258 or PP_0665.
- Oxygen + 4-Methylcatechol <=> 3-Methyl-cis,cis-hexadienedioate in the system. 4-Methylcatechol:oxygen 1,2-oxidoreductase(decyclizing) (EC 1.13.11.1), encoded by PP_3713 or PP_3166.
- 4-Methylmuconolactone <=> 3-Methyl-cis,cis-hexadienedioate in the system. 4-Methylmuconolactone lyase (decyclizing) (EC 5.5.1.1), encoded by PP_3715.
- 3-Methyl-cis,cis-hexadienedioate <=> 3-Methylmuconolactone in the system. muconate cycloisomerase (EC 5.5.1.1), encoded by PP_3715.
- Succinyl-CoA + Benzylsuccinate <=> Succinate + Benzylsuccinyl-CoA in the system. rxn03868 (EC 2.8.3.15), encoded by PP_0159 or PP_3393 or PP_3001.
- H2O + E-Phenylitaconyl-CoA <=> (Hydroxymethylphenyl)succinyl-CoA in the system. rxn03878 (EC 4.2.1.-), encoded by PP_3284.
- H2O + NAD+ + 3-Hydroxybenzaldehyde <=> NADH + H+ + 3-Hydroxybenzoate in the system. 3-hydroxybenzaldehyde:NAD+ oxidoreductase (EC 1.2.1.28, 1.2.1.64), encoded by PP_3357 or PP_5258 or PP_0665.

Genes: PP_3357, PP_5258, PP_0665, PP_3713, PP_3166, PP_3715, PP_0159, PP_3393, PP_3001, PP_3284